gapfilled_cpd00557_c0 (C-CoMP-STC/GEM-mit1002): Vitamin B6 metabolism
Organism: an organism or community that the file does not name
8 reactions and 8 genes.
The model file names no subsystems; reactions are grouped by the subsystem or pathway that their identifiers have in BiGG, VMH, KEGG or MetaCyc, so a group may be only a fragment of its pathway.

- 1-deoxy-D-xylulose5-phosphate + 3-Amino-2-oxopropyl phosphate -> 2 H2O + Phosphate + H+ + Pyridoxine phosphate in the cytosol. pyridoxine 5'-phosphate synthase (EC 2.6.99.2), encoded by 771.
- O2 + Pyridoxine phosphate -> Pyridoxal phosphate + H2O2 in the cytosol. Pyridoxine 5-phosphate:oxygen oxidoreductase (deaminating) (EC 1.4.3.5), encoded by 1672 or 2621.
- H2O + NAD + D-Erythrose4-phosphate -> NADH + 2 H+ + 4-Phosphoerythronate in the cytosol. D-erythrose 4-phosphate:NAD+ oxidoreductase (EC 1.2.1.72), encoded by 840.
- NAD + 4-Phosphoerythronate <-> NADH + H+ + 2-Oxo-3-hydroxy-4-phosphobutanoate in the cytosol. 4-phospho-D-erythronate:NAD+ 2-oxidoreductase (EC 1.1.1.290), encoded by 2447.
- 2-Oxoglutarate + 4-(Phosphonooxy)-threonine <-> L-Glutamate + 2-Oxo-3-hydroxy-4-phosphobutanoate in the cytosol. O-Phospho-4-hydroxy-L-threonine:2-oxoglutarate aminotransferase (EC 2.6.1.52), encoded by 2107.
- H2O + O2 + Pyridoxamine phosphate -> NH3 + Pyridoxal phosphate + H2O2 in the cytosol. Pyridoxamine-5'-phosphate:oxygen oxidoreductase (deaminating) (EC 1.4.3.5), encoded by 1672 or 2621.
- NAD + 4-(Phosphonooxy)-threonine <-> NADH + H+ + 2-Amino-3-oxo-4-phosphonooxybutyrate in the cytosol. NAD-dependent threonine 4-phosphate dehydrogenase (EC 1.1.1.262), encoded by 762.
- H2O + 4-(Phosphonooxy)-threonine -> Phosphate + 4-Hydroxy-L-threonine in the cytosol. O-Phospho-4-hydroxy-L-threonine phospho-lyase (adding water) (EC 4.2.3.1), encoded by 2980.